One subsystem of Path2Models BMID000000141792, a genome-scale metabolic model of Rhodococcus equi (strain 103S): 7 reactions and 20 genes.
The model assigns no subsystems; reactions are grouped by the KEGG pathway of their KEGG reaction, so a group may be only a fragment of its pathway. Arrows are two-way because the pipeline did not curate directions.

- CoA + 5-methyl-3-oxo-4-hexenoyl-CoA <=> acetyl-CoA(4-) + 3-methylbut-2-enoyl-CoA in the intracellular. 3-methylcrotonyl-CoA:acetyl-CoA C-acyltransferase (EC 2.3.1.16), encoded by REQ_14930. KEGG R08095.
- CoA + 7-methyl-3-oxooct-6-enoyl-CoA OK <=> acetyl-CoA(4-) + 5-methylhex-4-enoyl-CoA in the intracellular. 7-methyl-3-oxo-6-octenoyl-CoA:acetyl-CoA C-acyltransferase (EC 2.3.1.-, 2.3.1.16), encoded by REQ_14930. KEGG R08091.
- FADH2 + (2E)-5-methylhexa-2,4-dienoyl-CoA <=> 5-methylhex-4-enoyl-CoA + FAD in the intracellular. R08092 (EC 1.3.99.-), encoded by REQ_06520 or REQ_40960 or REQ_42120 or REQ_43560. KEGG R08092.
- H(+) + NADH(2-) + 5-methyl-3-oxo-4-hexenoyl-CoA <=> 3-hydroxy-5-methylhex-4-enoyl-CoA + NAD(+) in the intracellular. 3-hydroxy-5-methylhex-4-enoyl-CoA:NAD+ oxidoreductase (EC 1.1.1.35), encoded by REQ_03780. KEGG R08094.
- H2O + (2E)-5-methylhexa-2,4-dienoyl-CoA <=> 3-hydroxy-5-methylhex-4-enoyl-CoA in the intracellular. 3-hydroxy-5-methylhex-4-enoyl-CoA hydro-lyase (EC 4.2.1.-, 4.2.1.17), encoded by REQ_03780 or REQ_05720 or REQ_07010 or REQ_07180 or REQ_07340 or REQ_10440 or REQ_11270 or REQ_12230 or REQ_14300 or REQ_14860 or REQ_17180 or REQ_17200 or REQ_31830 or REQ_36540. KEGG R08093.
- 4 H(+) + acetate + 7-methyl-3-oxooct-6-enoyl-CoA OK <=> 4 H(+) + 3-hydroxy-3-(4-methylpent-3-en-1-yl)glutaryl-CoA(5-) in the intracellular. 3-hydroxy-3-(4-methylpent-3-en-1-yl)glutaryl-CoA acetate-lyase (7-methyl-3-oxooct-6-enoyl-CoA-forming) (EC 4.1.3.26, 4.1.3.4), encoded by REQ_15320. KEGG R08090.
- geranial <=> neral in the intracellular. R08099, no gene assigned. KEGG R08099.

Genes: REQ_14930, REQ_03780, REQ_06520, REQ_40960, REQ_42120, REQ_43560, REQ_05720, REQ_07010, REQ_07180, REQ_07340, REQ_10440, REQ_11270, REQ_12230, REQ_14300, REQ_14860, REQ_17180, REQ_17200, REQ_31830, REQ_36540, REQ_15320

Subsystem: Geraniol degradation